One subsystem of iCN718 strain model 470.2668, a genome-scale metabolic model of Acinetobacter baumannii strain 470.2668: 7 reactions and 13 genes.

1. Glutamine synthetase, EC 6.3.1.2
   ATP C10H12N5O13P3 + L-Glutamate + Ammonium -> ADP C10H12N5O10P2 + L-Glutamine + H+ + Phosphate  (cytosol)
   Genes: ABAYE1126 or ABAYE1425

2. Carbamoyl-phosphate synthase (glutamine-hydrolysing), EC 6.3.5.5
   2 ATP C10H12N5O13P3 + L-Glutamine + H2O + Bicarbonate -> 2 ADP C10H12N5O10P2 + Carbamoyl phosphate + L-Glutamate + 2 H+ + Phosphate  (cytosol)
   Genes: carB and ABAYE0801

3. Glutamyl-tRNA synthetase, EC 6.1.1, 6.1.1.17, 6.1.1.24
   ATP C10H12N5O13P3 + L-Glutamate + TRNA (Glu) -> AMP C10H12N5O7P + L-Glutamyl-tRNA(Glu) + Diphosphate  (cytosol)
   Genes: ABAYE0277

4. Glutamyl-tRNA(Gln) amidotransferase, EC 6.3.5.7
   ATP C10H12N5O13P3 + L-Glutamine + L-Glutamyl-tRNA(Gln) + H2O <-> ADP C10H12N5O10P2 + L-Glutaminyl-tRNA(Gln) + L-Glutamate + H+ + Phosphate  (cytosol)
   Genes: gatB and ABAYE0698 and ABAYE0699

5. Glutaminyl-tRNA synthetase, EC 6.1.1.18
   ATP C10H12N5O13P3 + L-Glutamine + TRNA(Gln) -> AMP C10H12N5O7P + L-Glutaminyl-tRNA(Gln) + Diphosphate  (cytosol)
   Genes: ABAYE1455

6. Glutaminase, EC 1.4.1.13, 1.4.7.1, 3.5.1.2
   L-Glutamine + H2O -> L-Glutamate + Ammonium  (cytosol)
   Genes: ABAYE2832 or ABAYE2188

7. Glutamate synthase  NADH2, EC 1.4.1.14
   2-Oxoglutarate + L-Glutamine + H+ + Nicotinamide adenine dinucleotide - reduced -> 2 L-Glutamate + Nicotinamide adenine dinucleotide  (cytosol)
   Genes: ABAYE0298 and ABAYE0299

Genes: ABAYE1126, ABAYE1425, carB, ABAYE0801, ABAYE0277, ABAYE1455, ABAYE2832, ABAYE2188, gatB, ABAYE0698, ABAYE0699, ABAYE0298, ABAYE0299

Subsystem: Glutamate metabolism